Reactions with no subsystem in an organism or community that the file does not name (part 27 of 107)
Subsystem of modelKMX_EST (edkerk/pcSecYeastSpecies), a genome-scale metabolic model of an organism or community that the file does not name. It holds 17129 reactions and 738 genes.

reaction | equation | compartment | EC | gene rule | PMID
KLMA 40217 OG M1 M8 GLNG Golgi N linked glycosylation II sec MPOLI complex | 5 GDP-alpha-D-mannose[Golgi] + KLMA 40217 OG M1 M8 GNG G1[Golgi] -> 5 GDP[Golgi] + KLMA 40217 OG M1 M8 GNG G2[Golgi] | Golgi | - | - | -
KLMA 40217 OG M1 M8 GLNG Golgi N linked glycosylation III sec MPoLII complex | 39 GDP-alpha-D-mannose[Golgi] + KLMA 40217 OG M1 M8 GNG G2[Golgi] -> 39 GDP[Golgi] + KLMA 40217 OG M1 M8 GNG G3[Golgi] | Golgi | - | - | -
KLMA 40217 OG M1 M8 GLNG Golgi N linked glycosylation II sec Mnn1p Mnn2p Mnn5p complex | 5 GDP-alpha-D-mannose[Golgi] + KLMA 40217 OG M1 M8 GNG G3[Golgi] -> 5 GDP[Golgi] + KLMA 40217 OG M1 M8 GNG G4[Golgi] | Golgi | - | - | -
KLMA 40217 OG M1 M8 GNG G4 GLOG Golgi O linked manosylation I sec Kre2p ktr1p ktr3p complex | 3 GDP-alpha-D-mannose[Golgi] + KLMA 40217 OG M1 M8 GNG G4[Golgi] -> 3 GDP[Golgi] + KLMA 40217 OG M1 M8 GNG G4 GOG G1[Golgi] | Golgi | - | - | -
KLMA 40217 OG M1 M8 GNG G4 GLOG Golgi O linked manosylation II sec Mnn1p complex | 2 GDP-alpha-D-mannose[Golgi] + KLMA 40217 OG M1 M8 GNG G4 GOG G1[Golgi] -> 2 GDP[Golgi] + KLMA 40217 OG M1 M8 GNG G4 GOG G2[Golgi] | Golgi | - | - | -
KLMA_40217_OG_M1_M8_GNG_G4_GOG_G2 Mature | KLMA 40217 OG M1 M8 GNG G4 GOG G2[Golgi] -> KLMA 40217 OG M1 M8 GNG G4 GOG G2 mature[Golgi] | Golgi | - | - | -
KLMA_40238 folding into m | KLMA 40238 peptide -> KLMA 40238 folding | mitochondrion | - | - | -
KLMA_40238 Misfolding | KLMA 40238 folding -> KLMA 40238 misfolding | mitochondrion | - | - | -
KLMA_40238 Misfolding | KLMA 40238 misfolding -> KLMA 40238 subunit | mitochondrion | - | - | -
KLMA_40244_ERAD2B | KLMA_40244_misf -> KLMA_40244_misf_G1 | endoplasmic reticulum | - | - | -
KLMA_40244_ER no real function3 | KLMA_40244_misf_G1 -> KLMA_40244_misf_G2 | endoplasmic reticulum | - | - | -
KLMA_40244_ER no real function4 | KLMA_40244_misf_G2 -> KLMA_40244_misf_G3 | endoplasmic reticulum | - | - | -
KLMA 40244 GPImisfoldII | KLMA_40244_misf_G3 -> KLMA_40244_misf_G4 | endoplasmic reticulum | - | - | -
KLMA_40244_Survaliancecplx formation of misfoled protein_Yos9p_Hrd3p_Hrd1p_Usa1p_Der1p | KLMA_40244_misf_G4 -> KLMA_40244_misf_G5 | endoplasmic reticulum | - | - | -
KLMA 40244 ERAD sec Dsk2p Rad23p Uba1p complex | KLMA 40244 misf G6 -> KLMA 40244 misfolding | cytoplasm | - | - | -
KLMA_40244_degradation_misfolding_c | KLMA 40244 misfolding -> KLMA 40244 subunit | cytoplasm | - | - | -
r_KLMA_40244_subunit_degradation | 1946 ATP + 1946 H2O + KLMA 40244 subunit -> 1946 H+ + 1946 ADP + 1946 phosphate + 107 L-glycine + 128 L-serine + 92 L-glutamate + 54 L-glutamine + 66 L-aspartate + 94 L-alanine + 58 L-asparagine + 69 L-arginine + 88 L-threonine + 30 L-cysteine + 19 L-tryptophan + 40 L-methionine + 130 L-leucine + 95 L-valine + 83 L-isoleucine + 82 L-lysine + 65 L-proline + 30 L-histidine + 95 L-phenylalanine + 73 L-tyrosine | cytoplasm | - | - | -
KLMA_40244_cycle_accumulation | KLMA_40244_misf -> KLMA_40244_misf2 | endoplasmic reticulum | - | - | -
KLMA_40244 Mature | KLMA_40244[Golgi] -> KLMA 40244 mature[Golgi] | Golgi | - | - | -
KLMA_40245_ERAD2B | KLMA_40245_misf -> KLMA_40245_misf_G1 | endoplasmic reticulum | - | - | -
KLMA_40245_ER no real function3 | KLMA_40245_misf_G1 -> KLMA_40245_misf_G2 | endoplasmic reticulum | - | - | -
KLMA_40245_ER no real function4 | KLMA_40245_misf_G2 -> KLMA_40245_misf_G3 | endoplasmic reticulum | - | - | -
KLMA 40245 GPImisfoldII | KLMA_40245_misf_G3 -> KLMA_40245_misf_G4 | endoplasmic reticulum | - | - | -
KLMA_40245_Survaliancecplx formation of misfoled protein_Yos9p_Hrd3p_Hrd1p_Usa1p_Der1p | KLMA_40245_misf_G4 -> KLMA_40245_misf_G5 | endoplasmic reticulum | - | - | -
KLMA 40245 ERAD sec Dsk2p Rad23p Uba1p complex | KLMA 40245 misf G6 -> KLMA 40245 misfolding | cytoplasm | - | - | -
KLMA_40245_degradation_misfolding_c | KLMA 40245 misfolding -> KLMA 40245 subunit | cytoplasm | - | - | -
r_KLMA_40245_subunit_degradation | 1969 ATP + 1969 H2O + KLMA 40245 subunit -> 1969 H+ + 1969 ADP + 1969 phosphate + 101 L-glycine + 132 L-serine + 87 L-glutamate + 53 L-glutamine + 65 L-aspartate + 108 L-alanine + 65 L-asparagine + 67 L-arginine + 84 L-threonine + 28 L-cysteine + 22 L-tryptophan + 40 L-methionine + 128 L-leucine + 97 L-valine + 84 L-isoleucine + 94 L-lysine + 60 L-proline + 29 L-histidine + 99 L-phenylalanine + 73 L-tyrosine | cytoplasm | - | - | -
KLMA_40245_cycle_accumulation | KLMA_40245_misf -> KLMA_40245_misf2 | endoplasmic reticulum | - | - | -
KLMA_40245 Mature | KLMA_40245[Golgi] -> KLMA 40245 mature[Golgi] | Golgi | - | - | -
KLMA 40257 M9 ERAD2B | KLMA_40257_M9_misf -> KLMA_40257_M9_misf_G1 | endoplasmic reticulum | - | - | -
KLMA 40257 M9 GPImisfoldII | KLMA_40257_M9_misf_G3 -> KLMA_40257_M9_misf_G4 | endoplasmic reticulum | - | - | -
KLMA 40257 M9 sec Cue1p Ubc6p Ubc7p Hrd1p Hrd3p Der1p complex | KLMA_40257_M9_misf_G4 -> KLMA_40257_M9_misf_G5 | endoplasmic reticulum | - | - | -
KLMA 40257 M9 ERADM2 sec Cue1p Ubc6p Ubc7p Doa10p complex | KLMA_40257_M9_misf_G4 -> KLMA_40257_M9_misf_G5 | endoplasmic reticulum | - | - | -
KLMA_40257_degradation_misfolding_c | KLMA 40257 misfolding -> KLMA 40257 subunit | cytoplasm | - | - | -
r_KLMA_40257_subunit_degradation | 958 ATP + 958 H2O + KLMA 40257 subunit -> 958 H+ + 958 ADP + 958 phosphate + 46 L-glycine + 45 L-serine + 31 L-glutamate + 16 L-glutamine + 31 L-aspartate + 27 L-alanine + 45 L-asparagine + 22 L-arginine + 41 L-threonine + 14 L-cysteine + 21 L-tryptophan + 14 L-methionine + 88 L-leucine + 42 L-valine + 55 L-isoleucine + 49 L-lysine + 33 L-proline + 29 L-histidine + 47 L-phenylalanine + 42 L-tyrosine | cytoplasm | - | - | -
KLMA 40257 M9 cycle accumulation | KLMA_40257_M9_misf -> KLMA_40257_M9_misf2 | endoplasmic reticulum | - | - | -
KLMA 40257 M8 GLNG Golgi N linked glycosylation I sec Och1p complex | 2 GDP-alpha-D-mannose[Golgi] + KLMA 40257 M8[Golgi] -> 2 GDP[Golgi] + KLMA 40257 M8 GNG G1[Golgi] | Golgi | - | - | -
KLMA 40257 M8 GLNG Golgi N linked glycosylation II sec MPOLI complex | 2 GDP-alpha-D-mannose[Golgi] + KLMA 40257 M8 GNG G1[Golgi] -> 2 GDP[Golgi] + KLMA 40257 M8 GNG G2[Golgi] | Golgi | - | - | -
KLMA 40257 M8 GLNG Golgi N linked glycosylation III sec MPoLII complex | 15.6 GDP-alpha-D-mannose[Golgi] + KLMA 40257 M8 GNG G2[Golgi] -> 15.6 GDP[Golgi] + KLMA 40257 M8 GNG G3[Golgi] | Golgi | - | - | -
KLMA 40257 M8 GLNG Golgi N linked glycosylation II sec Mnn1p Mnn2p Mnn5p complex | 2 GDP-alpha-D-mannose[Golgi] + KLMA 40257 M8 GNG G3[Golgi] -> 2 GDP[Golgi] + KLMA 40257 M8 GNG G4[Golgi] | Golgi | - | - | -
KLMA_40257_M8_GNG_G4 Mature | KLMA 40257 M8 GNG G4[Golgi] -> KLMA 40257 M8 GNG G4 mature[Golgi] | Golgi | - | - | -
KLMA_40259 folding into m | KLMA 40259 peptide -> KLMA 40259 folding | mitochondrion | - | - | -
KLMA_40259 Misfolding | KLMA 40259 folding -> KLMA 40259 misfolding | mitochondrion | - | - | -
KLMA_40259 Misfolding | KLMA 40259 misfolding -> KLMA 40259 subunit | mitochondrion | - | - | -
KLMA_40266_ERAD2B | KLMA_40266_misf -> KLMA_40266_misf_G1 | endoplasmic reticulum | - | - | -
KLMA_40266_ER no real function3 | KLMA_40266_misf_G1 -> KLMA_40266_misf_G2 | endoplasmic reticulum | - | - | -
KLMA_40266_ER no real function4 | KLMA_40266_misf_G2 -> KLMA_40266_misf_G3 | endoplasmic reticulum | - | - | -
KLMA 40266 GPImisfoldII | KLMA_40266_misf_G3 -> KLMA_40266_misf_G4 | endoplasmic reticulum | - | - | -
KLMA_40266_Survaliancecplx formation of misfoled protein_Yos9p_Hrd3p_Hrd1p_Usa1p_Der1p | KLMA_40266_misf_G4 -> KLMA_40266_misf_G5 | endoplasmic reticulum | - | - | -
KLMA 40266 ERAD sec Dsk2p Rad23p Uba1p complex | KLMA 40266 misf G6 -> KLMA 40266 misfolding | cytoplasm | - | - | -
KLMA_40266_degradation_misfolding_c | KLMA 40266 misfolding -> KLMA 40266 subunit | cytoplasm | - | - | -
r_KLMA_40266_subunit_degradation | 1025 ATP + 1025 H2O + KLMA 40266 subunit -> 1025 H+ + 1025 ADP + 1025 phosphate + 40 L-glycine + 64 L-serine + 39 L-glutamate + 24 L-glutamine + 45 L-aspartate + 42 L-alanine + 45 L-asparagine + 36 L-arginine + 39 L-threonine + 17 L-cysteine + 19 L-tryptophan + 19 L-methionine + 82 L-leucine + 40 L-valine + 55 L-isoleucine + 56 L-lysine + 32 L-proline + 21 L-histidine + 37 L-phenylalanine + 38 L-tyrosine | cytoplasm | - | - | -
KLMA_40266_cycle_accumulation | KLMA_40266_misf -> KLMA_40266_misf2 | endoplasmic reticulum | - | - | -
KLMA_40266 Mature | KLMA_40266[Golgi] -> KLMA 40266 mature[Golgi] | Golgi | - | - | -
KLMA_40266_mature_GLER3_final demand | KLMA_40266_mature -> KLMA_40266_folding | endoplasmic reticulum | - | - | -
KLMA 40267 OG M1 M9 ERAD2B | KLMA_40267_OG_M1_M9_misf -> KLMA_40267_OG_M1_M9_misf_G1 | endoplasmic reticulum | - | - | -
KLMA 40267 OG M1 M9 GPImisfoldII | KLMA_40267_OG_M1_M9_misf_G3 -> KLMA_40267_OG_M1_M9_misf_G4 | endoplasmic reticulum | - | - | -
KLMA_40267_OG_M1_M9_Survaliancecplx formation of misfoled protein_Yos9p_Hrd3p_Hrd1p_Usa1p_Der1p | KLMA_40267_OG_M1_M9_misf_G4 -> KLMA_40267_OG_M1_M9_misf_G5 | endoplasmic reticulum | - | - | -
KLMA_40267_degradation_misfolding_c | KLMA 40267 misfolding -> KLMA 40267 subunit | cytoplasm | - | - | -
r_KLMA_40267_subunit_degradation | 590 ATP + 590 H2O + KLMA 40267 subunit -> 590 H+ + 590 ADP + 590 phosphate + 18 L-glycine + 34 L-serine + 24 L-glutamate + 20 L-glutamine + 43 L-aspartate + 18 L-alanine + 31 L-asparagine + 17 L-arginine + 25 L-threonine + 2 L-cysteine + 11 L-tryptophan + 13 L-methionine + 40 L-leucine + 19 L-valine + 27 L-isoleucine + 36 L-lysine + 29 L-proline + 6 L-histidine + 27 L-phenylalanine + 15 L-tyrosine | cytoplasm | - | - | -
KLMA 40267 OG M1 M9 cycle accumulation | KLMA_40267_OG_M1_M9_misf -> KLMA_40267_OG_M1_M9_misf2 | endoplasmic reticulum | - | - | -
KLMA 40267 OG M1 M8 GLNG Golgi N linked glycosylation I sec Och1p complex | 2 GDP-alpha-D-mannose[Golgi] + KLMA 40267 OG M1 M8[Golgi] -> 2 GDP[Golgi] + KLMA 40267 OG M1 M8 GNG G1[Golgi] | Golgi | - | - | -
KLMA 40267 OG M1 M8 GLNG Golgi N linked glycosylation II sec MPOLI complex | 2 GDP-alpha-D-mannose[Golgi] + KLMA 40267 OG M1 M8 GNG G1[Golgi] -> 2 GDP[Golgi] + KLMA 40267 OG M1 M8 GNG G2[Golgi] | Golgi | - | - | -
KLMA 40267 OG M1 M8 GLNG Golgi N linked glycosylation III sec MPoLII complex | 15.6 GDP-alpha-D-mannose[Golgi] + KLMA 40267 OG M1 M8 GNG G2[Golgi] -> 15.6 GDP[Golgi] + KLMA 40267 OG M1 M8 GNG G3[Golgi] | Golgi | - | - | -
KLMA 40267 OG M1 M8 GLNG Golgi N linked glycosylation II sec Mnn1p Mnn2p Mnn5p complex | 2 GDP-alpha-D-mannose[Golgi] + KLMA 40267 OG M1 M8 GNG G3[Golgi] -> 2 GDP[Golgi] + KLMA 40267 OG M1 M8 GNG G4[Golgi] | Golgi | - | - | -
KLMA 40267 OG M1 M8 GNG G4 GLOG Golgi O linked manosylation I sec Kre2p ktr1p ktr3p complex | 3 GDP-alpha-D-mannose[Golgi] + KLMA 40267 OG M1 M8 GNG G4[Golgi] -> 3 GDP[Golgi] + KLMA 40267 OG M1 M8 GNG G4 GOG G1[Golgi] | Golgi | - | - | -
KLMA 40267 OG M1 M8 GNG G4 GLOG Golgi O linked manosylation II sec Mnn1p complex | 2 GDP-alpha-D-mannose[Golgi] + KLMA 40267 OG M1 M8 GNG G4 GOG G1[Golgi] -> 2 GDP[Golgi] + KLMA 40267 OG M1 M8 GNG G4 GOG G2[Golgi] | Golgi | - | - | -
KLMA_40267_OG_M1_M8_GNG_G4_GOG_G2 Mature | KLMA 40267 OG M1 M8 GNG G4 GOG G2[Golgi] -> KLMA 40267 OG M1 M8 GNG G4 GOG G2 mature[Golgi] | Golgi | - | - | -
KLMA 40267 OG M1 M8 GNG G4 GOG G2 mature transportFromGolgiToOthercompartment | KLMA 40267 OG M1 M8 GNG G4 GOG G2 mature[Golgi] -> KLMA 40267 folding[Golgi] | Golgi | - | - | -
sec_Och1p_complex_formation | KLMA 40267 folding[Golgi] -> sec Och1p complex[Golgi] | Golgi | - | - | -
KLMA_40309_ERAD2B | KLMA_40309_misf -> KLMA_40309_misf_G1 | endoplasmic reticulum | - | - | -
KLMA_40309_ER no real function3 | KLMA_40309_misf_G1 -> KLMA_40309_misf_G2 | endoplasmic reticulum | - | - | -
KLMA_40309_ER no real function4 | KLMA_40309_misf_G2 -> KLMA_40309_misf_G3 | endoplasmic reticulum | - | - | -
KLMA 40309 GPImisfoldII | KLMA_40309_misf_G3 -> KLMA_40309_misf_G4 | endoplasmic reticulum | - | - | -
KLMA 40309 sec Cue1p Ubc6p Ubc7p Hrd1p Hrd3p Der1p complex | KLMA_40309_misf_G4 -> KLMA_40309_misf_G5 | endoplasmic reticulum | - | - | -
KLMA_40309_ERADM2_sec_Cue1p_Ubc6p_Ubc7p_Doa10p_complex | KLMA_40309_misf_G4 -> KLMA_40309_misf_G5 | endoplasmic reticulum | - | - | -
KLMA 40309 ERAD sec Dsk2p Rad23p Uba1p complex | KLMA 40309 misf G6 -> KLMA 40309 misfolding | cytoplasm | - | - | -
KLMA_40309_degradation_misfolding_c | KLMA 40309 misfolding -> KLMA 40309 subunit | cytoplasm | - | - | -
r_KLMA_40309_subunit_degradation | 256 ATP + 256 H2O + KLMA 40309 subunit -> 256 H+ + 256 ADP + 256 phosphate + 8 L-glycine + 26 L-serine + 9 L-glutamate + 9 L-glutamine + 11 L-aspartate + 10 L-alanine + 9 L-asparagine + 11 L-arginine + 9 L-threonine + 2 L-cysteine + L-tryptophan + 2 L-methionine + 27 L-leucine + 15 L-valine + 7 L-isoleucine + 16 L-lysine + 9 L-proline + 6 L-histidine + 5 L-phenylalanine + 6 L-tyrosine | cytoplasm | - | - | -
KLMA_40309_cycle_accumulation | KLMA_40309_misf -> KLMA_40309_misf2 | endoplasmic reticulum | - | - | -
KLMA_40309 Mature | KLMA_40309[Golgi] -> KLMA 40309 mature[Golgi] | Golgi | - | - | -
KLMA 40337 OG M1 M9 ERAD2B | KLMA_40337_OG_M1_M9_misf -> KLMA_40337_OG_M1_M9_misf_G1 | endoplasmic reticulum | - | - | -
KLMA 40337 OG M1 M9 GPImisfoldII | KLMA_40337_OG_M1_M9_misf_G3 -> KLMA_40337_OG_M1_M9_misf_G4 | endoplasmic reticulum | - | - | -
KLMA_40337_OG_M1_M9_Survaliancecplx formation of misfoled protein_Yos9p_Hrd3p_Hrd1p_Usa1p_Der1p | KLMA_40337_OG_M1_M9_misf_G4 -> KLMA_40337_OG_M1_M9_misf_G5 | endoplasmic reticulum | - | - | -
KLMA_40337_degradation_misfolding_c | KLMA 40337 misfolding -> KLMA 40337 subunit | cytoplasm | - | - | -
r_KLMA_40337_subunit_degradation | 1072 ATP + 1072 H2O + KLMA 40337 subunit -> 1072 H+ + 1072 ADP + 1072 phosphate + 27 L-glycine + 64 L-serine + 43 L-glutamate + 37 L-glutamine + 42 L-aspartate + 39 L-alanine + 38 L-asparagine + 45 L-arginine + 36 L-threonine + 11 L-cysteine + 26 L-tryptophan + 25 L-methionine + 98 L-leucine + 48 L-valine + 49 L-isoleucine + 53 L-lysine + 27 L-proline + 21 L-histidine + 59 L-phenylalanine + 38 L-tyrosine | cytoplasm | - | - | -
KLMA 40337 OG M1 M9 cycle accumulation | KLMA_40337_OG_M1_M9_misf -> KLMA_40337_OG_M1_M9_misf2 | endoplasmic reticulum | - | - | -
KLMA 40337 OG M1 M8 GLNG Golgi N linked glycosylation I sec Och1p complex | 2 GDP-alpha-D-mannose[Golgi] + KLMA 40337 OG M1 M8[Golgi] -> 2 GDP[Golgi] + KLMA 40337 OG M1 M8 GNG G1[Golgi] | Golgi | - | - | -
KLMA 40337 OG M1 M8 GLNG Golgi N linked glycosylation II sec MPOLI complex | 2 GDP-alpha-D-mannose[Golgi] + KLMA 40337 OG M1 M8 GNG G1[Golgi] -> 2 GDP[Golgi] + KLMA 40337 OG M1 M8 GNG G2[Golgi] | Golgi | - | - | -
KLMA 40337 OG M1 M8 GLNG Golgi N linked glycosylation III sec MPoLII complex | 15.6 GDP-alpha-D-mannose[Golgi] + KLMA 40337 OG M1 M8 GNG G2[Golgi] -> 15.6 GDP[Golgi] + KLMA 40337 OG M1 M8 GNG G3[Golgi] | Golgi | - | - | -
KLMA 40337 OG M1 M8 GLNG Golgi N linked glycosylation II sec Mnn1p Mnn2p Mnn5p complex | 2 GDP-alpha-D-mannose[Golgi] + KLMA 40337 OG M1 M8 GNG G3[Golgi] -> 2 GDP[Golgi] + KLMA 40337 OG M1 M8 GNG G4[Golgi] | Golgi | - | - | -
KLMA 40337 OG M1 M8 GNG G4 GLOG Golgi O linked manosylation I sec Kre2p ktr1p ktr3p complex | 3 GDP-alpha-D-mannose[Golgi] + KLMA 40337 OG M1 M8 GNG G4[Golgi] -> 3 GDP[Golgi] + KLMA 40337 OG M1 M8 GNG G4 GOG G1[Golgi] | Golgi | - | - | -
KLMA 40337 OG M1 M8 GNG G4 GLOG Golgi O linked manosylation II sec Mnn1p complex | 2 GDP-alpha-D-mannose[Golgi] + KLMA 40337 OG M1 M8 GNG G4 GOG G1[Golgi] -> 2 GDP[Golgi] + KLMA 40337 OG M1 M8 GNG G4 GOG G2[Golgi] | Golgi | - | - | -
KLMA_40337_OG_M1_M8_GNG_G4_GOG_G2 Mature | KLMA 40337 OG M1 M8 GNG G4 GOG G2[Golgi] -> KLMA 40337 OG M1 M8 GNG G4 GOG G2 mature[Golgi] | Golgi | - | - | -
KLMA 40343 OG M1 M9 ERAD2B | KLMA_40343_OG_M1_M9_misf -> KLMA_40343_OG_M1_M9_misf_G1 | endoplasmic reticulum | - | - | -
KLMA 40343 OG M1 M9 GPImisfoldII | KLMA_40343_OG_M1_M9_misf_G3 -> KLMA_40343_OG_M1_M9_misf_G4 | endoplasmic reticulum | - | - | -
KLMA_40343_OG_M1_M9_Survaliancecplx formation of misfoled protein_Yos9p_Hrd3p_Hrd1p_Usa1p_Der1p | KLMA_40343_OG_M1_M9_misf_G4 -> KLMA_40343_OG_M1_M9_misf_G5 | endoplasmic reticulum | - | - | -
KLMA_40343_degradation_misfolding_c | KLMA 40343 misfolding -> KLMA 40343 subunit | cytoplasm | - | - | -
r_KLMA_40343_subunit_degradation | 338 ATP + 338 H2O + KLMA 40343 subunit -> 338 H+ + 338 ADP + 338 phosphate + 22 L-glycine + 14 L-serine + 13 L-glutamate + 13 L-glutamine + 14 L-aspartate + 16 L-alanine + 10 L-asparagine + 4 L-arginine + 12 L-threonine + 2 L-cysteine + L-tryptophan + 9 L-methionine + 20 L-leucine + 18 L-valine + 24 L-isoleucine + 28 L-lysine + 15 L-proline + 4 L-histidine + 12 L-phenylalanine + 10 L-tyrosine | cytoplasm | - | - | -
KLMA 40343 OG M1 M9 cycle accumulation | KLMA_40343_OG_M1_M9_misf -> KLMA_40343_OG_M1_M9_misf2 | endoplasmic reticulum | - | - | -
KLMA 40343 OG M1 M8 GLNG Golgi N linked glycosylation I sec Och1p complex | 4 GDP-alpha-D-mannose[Golgi] + KLMA 40343 OG M1 M8[Golgi] -> 4 GDP[Golgi] + KLMA 40343 OG M1 M8 GNG G1[Golgi] | Golgi | - | - | -
KLMA 40343 OG M1 M8 GLNG Golgi N linked glycosylation II sec MPOLI complex | 4 GDP-alpha-D-mannose[Golgi] + KLMA 40343 OG M1 M8 GNG G1[Golgi] -> 4 GDP[Golgi] + KLMA 40343 OG M1 M8 GNG G2[Golgi] | Golgi | - | - | -
KLMA 40343 OG M1 M8 GLNG Golgi N linked glycosylation III sec MPoLII complex | 31.2 GDP-alpha-D-mannose[Golgi] + KLMA 40343 OG M1 M8 GNG G2[Golgi] -> 31.2 GDP[Golgi] + KLMA 40343 OG M1 M8 GNG G3[Golgi] | Golgi | - | - | -
KLMA 40343 OG M1 M8 GLNG Golgi N linked glycosylation II sec Mnn1p Mnn2p Mnn5p complex | 4 GDP-alpha-D-mannose[Golgi] + KLMA 40343 OG M1 M8 GNG G3[Golgi] -> 4 GDP[Golgi] + KLMA 40343 OG M1 M8 GNG G4[Golgi] | Golgi | - | - | -
KLMA 40343 OG M1 M8 GNG G4 GLOG Golgi O linked manosylation I sec Kre2p ktr1p ktr3p complex | 6 GDP-alpha-D-mannose[Golgi] + KLMA 40343 OG M1 M8 GNG G4[Golgi] -> 6 GDP[Golgi] + KLMA 40343 OG M1 M8 GNG G4 GOG G1[Golgi] | Golgi | - | - | -
KLMA 40343 OG M1 M8 GNG G4 GLOG Golgi O linked manosylation II sec Mnn1p complex | 4 GDP-alpha-D-mannose[Golgi] + KLMA 40343 OG M1 M8 GNG G4 GOG G1[Golgi] -> 4 GDP[Golgi] + KLMA 40343 OG M1 M8 GNG G4 GOG G2[Golgi] | Golgi | - | - | -
KLMA_40343_OG_M1_M8_GNG_G4_GOG_G2 Mature | KLMA 40343 OG M1 M8 GNG G4 GOG G2[Golgi] -> KLMA 40343 OG M1 M8 GNG G4 GOG G2 mature[Golgi] | Golgi | - | - | -
KLMA_40343_OG_M1_M8_GNG_G4_GOG_G2_mature_GLER3_final demand | KLMA_40343_mature -> KLMA_40343_folding | endoplasmic reticulum | - | - | -
KLMA_40344 folding into n | KLMA 40344 peptide -> KLMA 40344 folding | nucleus | - | - | -
KLMA_40344 Misfolding | KLMA 40344 folding -> KLMA 40344 misfolding | nucleus | - | - | -
KLMA_40344 Misfolding | KLMA 40344 misfolding -> KLMA 40344 subunit | nucleus | - | - | -
KLMA 40359 OG M1 M9 ERAD2B | KLMA_40359_OG_M1_M9_misf -> KLMA_40359_OG_M1_M9_misf_G1 | endoplasmic reticulum | - | - | -
KLMA 40359 OG M1 M9 GPImisfoldII | KLMA_40359_OG_M1_M9_misf_G3 -> KLMA_40359_OG_M1_M9_misf_G4 | endoplasmic reticulum | - | - | -
KLMA_40359_OG_M1_M9_Survaliancecplx formation of misfoled protein_Yos9p_Hrd3p_Hrd1p_Usa1p_Der1p | KLMA_40359_OG_M1_M9_misf_G4 -> KLMA_40359_OG_M1_M9_misf_G5 | endoplasmic reticulum | - | - | -
KLMA_40359_degradation_misfolding_c | KLMA 40359 misfolding -> KLMA 40359 subunit | cytoplasm | - | - | -
r_KLMA_40359_subunit_degradation | 491 ATP + 491 H2O + KLMA 40359 subunit -> 491 H+ + 491 ADP + 491 phosphate + 29 L-glycine + 28 L-serine + 21 L-glutamate + 13 L-glutamine + 28 L-aspartate + 24 L-alanine + 23 L-asparagine + 16 L-arginine + 20 L-threonine + 2 L-cysteine + 7 L-tryptophan + 14 L-methionine + 32 L-leucine + 22 L-valine + 25 L-isoleucine + 13 L-lysine + 23 L-proline + 14 L-histidine + 13 L-phenylalanine + 12 L-tyrosine | cytoplasm | - | - | -
KLMA 40359 OG M1 M9 cycle accumulation | KLMA_40359_OG_M1_M9_misf -> KLMA_40359_OG_M1_M9_misf2 | endoplasmic reticulum | - | - | -
KLMA 40359 OG M1 M8 GLNG Golgi N linked glycosylation I sec Och1p complex | 2 GDP-alpha-D-mannose[Golgi] + KLMA 40359 OG M1 M8[Golgi] -> 2 GDP[Golgi] + KLMA 40359 OG M1 M8 GNG G1[Golgi] | Golgi | - | - | -
KLMA 40359 OG M1 M8 GLNG Golgi N linked glycosylation II sec MPOLI complex | 2 GDP-alpha-D-mannose[Golgi] + KLMA 40359 OG M1 M8 GNG G1[Golgi] -> 2 GDP[Golgi] + KLMA 40359 OG M1 M8 GNG G2[Golgi] | Golgi | - | - | -
KLMA 40359 OG M1 M8 GLNG Golgi N linked glycosylation III sec MPoLII complex | 15.6 GDP-alpha-D-mannose[Golgi] + KLMA 40359 OG M1 M8 GNG G2[Golgi] -> 15.6 GDP[Golgi] + KLMA 40359 OG M1 M8 GNG G3[Golgi] | Golgi | - | - | -
KLMA 40359 OG M1 M8 GLNG Golgi N linked glycosylation II sec Mnn1p Mnn2p Mnn5p complex | 2 GDP-alpha-D-mannose[Golgi] + KLMA 40359 OG M1 M8 GNG G3[Golgi] -> 2 GDP[Golgi] + KLMA 40359 OG M1 M8 GNG G4[Golgi] | Golgi | - | - | -
KLMA 40359 OG M1 M8 GNG G4 GLOG Golgi O linked manosylation I sec Kre2p ktr1p ktr3p complex | 3 GDP-alpha-D-mannose[Golgi] + KLMA 40359 OG M1 M8 GNG G4[Golgi] -> 3 GDP[Golgi] + KLMA 40359 OG M1 M8 GNG G4 GOG G1[Golgi] | Golgi | - | - | -
KLMA 40359 OG M1 M8 GNG G4 GLOG Golgi O linked manosylation II sec Mnn1p complex | 2 GDP-alpha-D-mannose[Golgi] + KLMA 40359 OG M1 M8 GNG G4 GOG G1[Golgi] -> 2 GDP[Golgi] + KLMA 40359 OG M1 M8 GNG G4 GOG G2[Golgi] | Golgi | - | - | -
KLMA_40359_OG_M1_M8_GNG_G4_GOG_G2 Mature | KLMA 40359 OG M1 M8 GNG G4 GOG G2[Golgi] -> KLMA 40359 OG M1 M8 GNG G4 GOG G2 mature[Golgi] | Golgi | - | - | -
KLMA 40361 OG M1 ERAD2B | KLMA_40361_OG_M1_misf -> KLMA_40361_OG_M1_misf_G1 | endoplasmic reticulum | - | - | -
KLMA_40361_OG_M1_ER no real function3 | KLMA_40361_OG_M1_misf_G1 -> KLMA_40361_OG_M1_misf_G2 | endoplasmic reticulum | - | - | -
KLMA_40361_OG_M1_ER no real function4 | KLMA_40361_OG_M1_misf_G2 -> KLMA_40361_OG_M1_misf_G3 | endoplasmic reticulum | - | - | -
KLMA 40361 OG M1 GPImisfoldII | KLMA_40361_OG_M1_misf_G3 -> KLMA_40361_OG_M1_misf_G4 | endoplasmic reticulum | - | - | -
KLMA_40361_OG_M1_Survaliancecplx formation of misfoled protein_Yos9p_Hrd3p_Hrd1p_Usa1p_Der1p | KLMA_40361_OG_M1_misf_G4 -> KLMA_40361_OG_M1_misf_G5 | endoplasmic reticulum | - | - | -
KLMA_40361_degradation_misfolding_c | KLMA 40361 misfolding -> KLMA 40361 subunit | cytoplasm | - | - | -
r_KLMA_40361_subunit_degradation | 546 ATP + 546 H2O + KLMA 40361 subunit -> 546 H+ + 546 ADP + 546 phosphate + 30 L-glycine + 53 L-serine + 26 L-glutamate + 11 L-glutamine + 12 L-aspartate + 26 L-alanine + 14 L-asparagine + 15 L-arginine + 17 L-threonine + 8 L-cysteine + 6 L-tryptophan + 10 L-methionine + 45 L-leucine + 29 L-valine + 44 L-isoleucine + 17 L-lysine + 13 L-proline + 5 L-histidine + 22 L-phenylalanine + 18 L-tyrosine | cytoplasm | - | - | -
KLMA 40361 OG M1 cycle accumulation | KLMA_40361_OG_M1_misf -> KLMA_40361_OG_M1_misf2 | endoplasmic reticulum | - | - | -
KLMA 40361 OG M1 GLOG Golgi O linked manosylation I sec Kre2p ktr1p ktr3p complex | 3 GDP-alpha-D-mannose[Golgi] + KLMA 40361 OG M1[Golgi] -> 3 GDP[Golgi] + KLMA 40361 OG M1 GOG G1[Golgi] | Golgi | - | - | -
KLMA 40361 OG M1 GLOG Golgi O linked manosylation II sec Mnn1p complex | 2 GDP-alpha-D-mannose[Golgi] + KLMA 40361 OG M1 GOG G1[Golgi] -> 2 GDP[Golgi] + KLMA 40361 OG M1 GOG G2[Golgi] | Golgi | - | - | -
KLMA_40361_OG_M1_GOG_G2 Mature | KLMA 40361 OG M1 GOG G2[Golgi] -> KLMA 40361 OG M1 GOG G2 mature[Golgi] | Golgi | - | - | -
KLMA_40368_DSB_PDI_II_PDI1_ERV2_Ero1p_complex Formation of folding complex with Kar2ATP and disulfide bond formation | PDI-ox + KLMA_40368_Kar2ATPcplx -> PDI + KLMA_40368_DSB | endoplasmic reticulum | - | - | -
KLMA 40368 DSB OG M1 M9 GPImisfoldII | KLMA_40368_DSB_OG_M1_M9_misf_G3 -> KLMA_40368_DSB_OG_M1_M9_misf_G4 | endoplasmic reticulum | - | - | -
KLMA_40368_DSB_OG_M1_M9_Survaliancecplx formation of misfoled protein_Yos9p_Hrd3p_Hrd1p_Usa1p_Der1p | KLMA_40368_DSB_OG_M1_M9_misf_G4 -> KLMA_40368_DSB_OG_M1_M9_misf_G5 | endoplasmic reticulum | - | - | -
KLMA_40368_degradation_misfolding_c | KLMA 40368 misfolding -> KLMA 40368 subunit | cytoplasm | - | - | -
r_KLMA_40368_subunit_degradation | 483 ATP + 483 H2O + KLMA 40368 subunit -> 483 H+ + 483 ADP + 483 phosphate + 23 L-glycine + 18 L-serine + 25 L-glutamate + 9 L-glutamine + 21 L-aspartate + 33 L-alanine + 16 L-asparagine + 23 L-arginine + 25 L-threonine + 5 L-cysteine + 5 L-tryptophan + 5 L-methionine + 33 L-leucine + 24 L-valine + 23 L-isoleucine + 28 L-lysine + 24 L-proline + 7 L-histidine + 16 L-phenylalanine + 10 L-tyrosine | cytoplasm | - | - | -
KLMA 40368 DSB OG M1 M8 GLNG Golgi N linked glycosylation I sec Och1p complex | GDP-alpha-D-mannose[Golgi] + KLMA 40368 DSB OG M1 M8[Golgi] -> GDP[Golgi] + KLMA 40368 DSB OG M1 M8 GNG G1[Golgi] | Golgi | - | - | -
KLMA 40368 DSB OG M1 M8 GLNG Golgi N linked glycosylation II sec MPOLI complex | GDP-alpha-D-mannose[Golgi] + KLMA 40368 DSB OG M1 M8 GNG G1[Golgi] -> GDP[Golgi] + KLMA 40368 DSB OG M1 M8 GNG G2[Golgi] | Golgi | - | - | -
KLMA 40368 DSB OG M1 M8 GLNG Golgi N linked glycosylation III sec MPoLII complex | 7.8 GDP-alpha-D-mannose[Golgi] + KLMA 40368 DSB OG M1 M8 GNG G2[Golgi] -> 7.8 GDP[Golgi] + KLMA 40368 DSB OG M1 M8 GNG G3[Golgi] | Golgi | - | - | -
KLMA 40368 DSB OG M1 M8 GLNG Golgi N linked glycosylation II sec Mnn1p Mnn2p Mnn5p complex | GDP-alpha-D-mannose[Golgi] + KLMA 40368 DSB OG M1 M8 GNG G3[Golgi] -> GDP[Golgi] + KLMA 40368 DSB OG M1 M8 GNG G4[Golgi] | Golgi | - | - | -
KLMA 40368 DSB OG M1 M8 GNG G4 GLOG Golgi O linked manosylation I sec Kre2p ktr1p ktr3p complex | 3 GDP-alpha-D-mannose[Golgi] + KLMA 40368 DSB OG M1 M8 GNG G4[Golgi] -> 3 GDP[Golgi] + KLMA 40368 DSB OG M1 M8 GNG G4 GOG G1[Golgi] | Golgi | - | - | -
KLMA 40368 DSB OG M1 M8 GNG G4 GLOG Golgi O linked manosylation II sec Mnn1p complex | 2 GDP-alpha-D-mannose[Golgi] + KLMA 40368 DSB OG M1 M8 GNG G4 GOG G1[Golgi] -> 2 GDP[Golgi] + KLMA 40368 DSB OG M1 M8 GNG G4 GOG G2[Golgi] | Golgi | - | - | -
KLMA_40368_DSB_OG_M1_M8_GNG_G4_GOG_G2 Mature | KLMA 40368 DSB OG M1 M8 GNG G4 GOG G2[Golgi] -> KLMA 40368 DSB OG M1 M8 GNG G4 GOG G2 mature[Golgi] | Golgi | - | - | -
KLMA 40391 M9 ERAD2B | KLMA_40391_M9_misf -> KLMA_40391_M9_misf_G1 | endoplasmic reticulum | - | - | -
KLMA 40391 M9 GPImisfoldII | KLMA_40391_M9_misf_G3 -> KLMA_40391_M9_misf_G4 | endoplasmic reticulum | - | - | -
KLMA_40391_M9_Survaliancecplx formation of misfoled protein_Yos9p_Hrd3p_Hrd1p_Usa1p_Der1p | KLMA_40391_M9_misf_G4 -> KLMA_40391_M9_misf_G5 | endoplasmic reticulum | - | - | -
KLMA_40391_degradation_misfolding_c | KLMA 40391 misfolding -> KLMA 40391 subunit | cytoplasm | - | - | -
r_KLMA_40391_subunit_degradation | 458 ATP + 458 H2O + KLMA 40391 subunit -> 458 H+ + 458 ADP + 458 phosphate + 29 L-glycine + 31 L-serine + 12 L-glutamate + 8 L-glutamine + 21 L-aspartate + 25 L-alanine + 27 L-asparagine + 15 L-arginine + 17 L-threonine + 4 L-cysteine + 7 L-methionine + 38 L-leucine + 25 L-valine + 34 L-isoleucine + 13 L-lysine + 17 L-proline + 11 L-histidine + 7 L-phenylalanine + 13 L-tyrosine | cytoplasm | - | - | -
KLMA 40391 M9 cycle accumulation | KLMA_40391_M9_misf -> KLMA_40391_M9_misf2 | endoplasmic reticulum | - | - | -
KLMA 40391 M8 GLNG Golgi N linked glycosylation I sec Och1p complex | 3 GDP-alpha-D-mannose[Golgi] + KLMA 40391 M8[Golgi] -> 3 GDP[Golgi] + KLMA 40391 M8 GNG G1[Golgi] | Golgi | - | - | -
KLMA 40391 M8 GLNG Golgi N linked glycosylation II sec MPOLI complex | 3 GDP-alpha-D-mannose[Golgi] + KLMA 40391 M8 GNG G1[Golgi] -> 3 GDP[Golgi] + KLMA 40391 M8 GNG G2[Golgi] | Golgi | - | - | -
KLMA 40391 M8 GLNG Golgi N linked glycosylation III sec MPoLII complex | 23.4 GDP-alpha-D-mannose[Golgi] + KLMA 40391 M8 GNG G2[Golgi] -> 23.4 GDP[Golgi] + KLMA 40391 M8 GNG G3[Golgi] | Golgi | - | - | -
KLMA 40391 M8 GLNG Golgi N linked glycosylation II sec Mnn1p Mnn2p Mnn5p complex | 3 GDP-alpha-D-mannose[Golgi] + KLMA 40391 M8 GNG G3[Golgi] -> 3 GDP[Golgi] + KLMA 40391 M8 GNG G4[Golgi] | Golgi | - | - | -
KLMA_40391_M8_GNG_G4 Mature | KLMA 40391 M8 GNG G4[Golgi] -> KLMA 40391 M8 GNG G4 mature[Golgi] | Golgi | - | - | -
KLMA_40404 folding into m | KLMA 40404 peptide -> KLMA 40404 folding | mitochondrion | - | - | -
KLMA_40404 Misfolding | KLMA 40404 folding -> KLMA 40404 misfolding | mitochondrion | - | - | -
KLMA_40404 Misfolding | KLMA 40404 misfolding -> KLMA 40404 subunit | mitochondrion | - | - | -
KLMA_40417_ERAD2B | KLMA_40417_misf -> KLMA_40417_misf_G1 | endoplasmic reticulum | - | - | -
KLMA_40417_ER no real function3 | KLMA_40417_misf_G1 -> KLMA_40417_misf_G2 | endoplasmic reticulum | - | - | -
KLMA_40417_ER no real function4 | KLMA_40417_misf_G2 -> KLMA_40417_misf_G3 | endoplasmic reticulum | - | - | -
KLMA 40417 GPImisfoldII | KLMA_40417_misf_G3 -> KLMA_40417_misf_G4 | endoplasmic reticulum | - | - | -
KLMA_40417_Survaliancecplx formation of misfoled protein_Yos9p_Hrd3p_Hrd1p_Usa1p_Der1p | KLMA_40417_misf_G4 -> KLMA_40417_misf_G5 | endoplasmic reticulum | - | - | -
KLMA 40417 ERAD sec Dsk2p Rad23p Uba1p complex | KLMA 40417 misf G6 -> KLMA 40417 misfolding | cytoplasm | - | - | -
KLMA_40417_degradation_misfolding_c | KLMA 40417 misfolding -> KLMA 40417 subunit | cytoplasm | - | - | -
r_KLMA_40417_subunit_degradation | 1090 ATP + 1090 H2O + KLMA 40417 subunit -> 1090 H+ + 1090 ADP + 1090 phosphate + 50 L-glycine + 72 L-serine + 61 L-glutamate + 31 L-glutamine + 44 L-aspartate + 56 L-alanine + 32 L-asparagine + 28 L-arginine + 40 L-threonine + 11 L-cysteine + 15 L-tryptophan + 32 L-methionine + 91 L-leucine + 64 L-valine + 51 L-isoleucine + 36 L-lysine + 24 L-proline + 23 L-histidine + 49 L-phenylalanine + 30 L-tyrosine | cytoplasm | - | - | -
KLMA_40417_cycle_accumulation | KLMA_40417_misf -> KLMA_40417_misf2 | endoplasmic reticulum | - | - | -
KLMA_40417 Mature | KLMA_40417[Golgi] -> KLMA 40417 mature[Golgi] | Golgi | - | - | -
KLMA_40419_ERAD2B | KLMA_40419_misf -> KLMA_40419_misf_G1 | endoplasmic reticulum | - | - | -
KLMA_40419_ER no real function3 | KLMA_40419_misf_G1 -> KLMA_40419_misf_G2 | endoplasmic reticulum | - | - | -
KLMA_40419_ER no real function4 | KLMA_40419_misf_G2 -> KLMA_40419_misf_G3 | endoplasmic reticulum | - | - | -
KLMA 40419 GPImisfoldII | KLMA_40419_misf_G3 -> KLMA_40419_misf_G4 | endoplasmic reticulum | - | - | -
KLMA_40419_Survaliancecplx formation of misfoled protein_Yos9p_Hrd3p_Hrd1p_Usa1p_Der1p | KLMA_40419_misf_G4 -> KLMA_40419_misf_G5 | endoplasmic reticulum | - | - | -
KLMA 40419 ERAD sec Dsk2p Rad23p Uba1p complex | KLMA 40419 misf G6 -> KLMA 40419 misfolding | cytoplasm | - | - | -
KLMA_40419_degradation_misfolding_c | KLMA 40419 misfolding -> KLMA 40419 subunit | cytoplasm | - | - | -
r_KLMA_40419_subunit_degradation | 425 ATP + 425 H2O + KLMA 40419 subunit -> 425 H+ + 425 ADP + 425 phosphate + 19 L-glycine + 29 L-serine + 12 L-glutamate + 9 L-glutamine + 9 L-aspartate + 30 L-alanine + 19 L-asparagine + 16 L-arginine + 24 L-threonine + 4 L-cysteine + 4 L-tryptophan + 11 L-methionine + 35 L-leucine + 33 L-valine + 17 L-isoleucine + 17 L-lysine + 18 L-proline + 4 L-histidine + 11 L-phenylalanine + 7 L-tyrosine | cytoplasm | - | - | -
KLMA_40419_cycle_accumulation | KLMA_40419_misf -> KLMA_40419_misf2 | endoplasmic reticulum | - | - | -
KLMA_40419 Mature | KLMA_40419[Golgi] -> KLMA 40419 mature[Golgi] | Golgi | - | - | -
KLMA 40436 OG M1 M9 ERAD2B | KLMA_40436_OG_M1_M9_misf -> KLMA_40436_OG_M1_M9_misf_G1 | endoplasmic reticulum | - | - | -
KLMA 40436 OG M1 M9 GPImisfoldII | KLMA_40436_OG_M1_M9_misf_G3 -> KLMA_40436_OG_M1_M9_misf_G4 | endoplasmic reticulum | - | - | -
KLMA_40436_OG_M1_M9_Survaliancecplx formation of misfoled protein_Yos9p_Hrd3p_Hrd1p_Usa1p_Der1p | KLMA_40436_OG_M1_M9_misf_G4 -> KLMA_40436_OG_M1_M9_misf_G5 | endoplasmic reticulum | - | - | -
KLMA_40436_degradation_misfolding_c | KLMA 40436 misfolding -> KLMA 40436 subunit | cytoplasm | - | - | -
r_KLMA_40436_subunit_degradation | 569 ATP + 569 H2O + KLMA 40436 subunit -> 569 H+ + 569 ADP + 569 phosphate + 31 L-glycine + 18 L-serine + 16 L-glutamate + 12 L-glutamine + 15 L-aspartate + 27 L-alanine + 13 L-asparagine + 10 L-arginine + 24 L-threonine + 12 L-cysteine + 17 L-tryptophan + 15 L-methionine + 47 L-leucine + 23 L-valine + 23 L-isoleucine + 24 L-lysine + 22 L-proline + 10 L-histidine + 40 L-phenylalanine + 40 L-tyrosine | cytoplasm | - | - | -
KLMA 40436 OG M1 M9 cycle accumulation | KLMA_40436_OG_M1_M9_misf -> KLMA_40436_OG_M1_M9_misf2 | endoplasmic reticulum | - | - | -
KLMA 40436 OG M1 M8 GLNG Golgi N linked glycosylation I sec Och1p complex | GDP-alpha-D-mannose[Golgi] + KLMA 40436 OG M1 M8[Golgi] -> GDP[Golgi] + KLMA 40436 OG M1 M8 GNG G1[Golgi] | Golgi | - | - | -
KLMA 40436 OG M1 M8 GLNG Golgi N linked glycosylation II sec MPOLI complex | GDP-alpha-D-mannose[Golgi] + KLMA 40436 OG M1 M8 GNG G1[Golgi] -> GDP[Golgi] + KLMA 40436 OG M1 M8 GNG G2[Golgi] | Golgi | - | - | -
KLMA 40436 OG M1 M8 GLNG Golgi N linked glycosylation III sec MPoLII complex | 7.8 GDP-alpha-D-mannose[Golgi] + KLMA 40436 OG M1 M8 GNG G2[Golgi] -> 7.8 GDP[Golgi] + KLMA 40436 OG M1 M8 GNG G3[Golgi] | Golgi | - | - | -
KLMA 40436 OG M1 M8 GLNG Golgi N linked glycosylation II sec Mnn1p Mnn2p Mnn5p complex | GDP-alpha-D-mannose[Golgi] + KLMA 40436 OG M1 M8 GNG G3[Golgi] -> GDP[Golgi] + KLMA 40436 OG M1 M8 GNG G4[Golgi] | Golgi | - | - | -
KLMA 40436 OG M1 M8 GNG G4 GLOG Golgi O linked manosylation I sec Kre2p ktr1p ktr3p complex | 3 GDP-alpha-D-mannose[Golgi] + KLMA 40436 OG M1 M8 GNG G4[Golgi] -> 3 GDP[Golgi] + KLMA 40436 OG M1 M8 GNG G4 GOG G1[Golgi] | Golgi | - | - | -
KLMA 40436 OG M1 M8 GNG G4 GLOG Golgi O linked manosylation II sec Mnn1p complex | 2 GDP-alpha-D-mannose[Golgi] + KLMA 40436 OG M1 M8 GNG G4 GOG G1[Golgi] -> 2 GDP[Golgi] + KLMA 40436 OG M1 M8 GNG G4 GOG G2[Golgi] | Golgi | - | - | -
KLMA_40436_OG_M1_M8_GNG_G4_GOG_G2 Mature | KLMA 40436 OG M1 M8 GNG G4 GOG G2[Golgi] -> KLMA 40436 OG M1 M8 GNG G4 GOG G2 mature[Golgi] | Golgi | - | - | -
KLMA 40445 M9 ERAD2B | KLMA_40445_M9_misf -> KLMA_40445_M9_misf_G1 | endoplasmic reticulum | - | - | -
KLMA 40445 M9 GPImisfoldII | KLMA_40445_M9_misf_G3 -> KLMA_40445_M9_misf_G4 | endoplasmic reticulum | - | - | -
KLMA 40445 M9 sec Cue1p Ubc6p Ubc7p Hrd1p Hrd3p Der1p complex | KLMA_40445_M9_misf_G4 -> KLMA_40445_M9_misf_G5 | endoplasmic reticulum | - | - | -
KLMA 40445 M9 ERADM2 sec Cue1p Ubc6p Ubc7p Doa10p complex | KLMA_40445_M9_misf_G4 -> KLMA_40445_M9_misf_G5 | endoplasmic reticulum | - | - | -
KLMA_40445_degradation_misfolding_c | KLMA 40445 misfolding -> KLMA 40445 subunit | cytoplasm | - | - | -
r_KLMA_40445_subunit_degradation | 1367 ATP + 1367 H2O + KLMA 40445 subunit -> 1367 H+ + 1367 ADP + 1367 phosphate + 70 L-glycine + 98 L-serine + 60 L-glutamate + 26 L-glutamine + 42 L-aspartate + 91 L-alanine + 42 L-asparagine + 36 L-arginine + 60 L-threonine + 14 L-cysteine + 8 L-tryptophan + 26 L-methionine + 106 L-leucine + 96 L-valine + 66 L-isoleucine + 69 L-lysine + 40 L-proline + 25 L-histidine + 40 L-phenylalanine + 38 L-tyrosine | cytoplasm | - | - | -
KLMA 40445 M9 cycle accumulation | KLMA_40445_M9_misf -> KLMA_40445_M9_misf2 | endoplasmic reticulum | - | - | -
KLMA 40445 M8 GLNG Golgi N linked glycosylation I sec Och1p complex | 6 GDP-alpha-D-mannose[Golgi] + KLMA 40445 M8[Golgi] -> 6 GDP[Golgi] + KLMA 40445 M8 GNG G1[Golgi] | Golgi | - | - | -
KLMA 40445 M8 GLNG Golgi N linked glycosylation II sec MPOLI complex | 6 GDP-alpha-D-mannose[Golgi] + KLMA 40445 M8 GNG G1[Golgi] -> 6 GDP[Golgi] + KLMA 40445 M8 GNG G2[Golgi] | Golgi | - | - | -
KLMA 40445 M8 GLNG Golgi N linked glycosylation III sec MPoLII complex | 46.8 GDP-alpha-D-mannose[Golgi] + KLMA 40445 M8 GNG G2[Golgi] -> 46.8 GDP[Golgi] + KLMA 40445 M8 GNG G3[Golgi] | Golgi | - | - | -
KLMA 40445 M8 GLNG Golgi N linked glycosylation II sec Mnn1p Mnn2p Mnn5p complex | 6 GDP-alpha-D-mannose[Golgi] + KLMA 40445 M8 GNG G3[Golgi] -> 6 GDP[Golgi] + KLMA 40445 M8 GNG G4[Golgi] | Golgi | - | - | -
KLMA_40445_M8_GNG_G4 Mature | KLMA 40445 M8 GNG G4[Golgi] -> KLMA 40445 M8 GNG G4 mature[Golgi] | Golgi | - | - | -
KLMA_40459_ERAD2B | KLMA_40459_misf -> KLMA_40459_misf_G1 | endoplasmic reticulum | - | - | -
KLMA_40459_ER no real function3 | KLMA_40459_misf_G1 -> KLMA_40459_misf_G2 | endoplasmic reticulum | - | - | -
KLMA_40459_ER no real function4 | KLMA_40459_misf_G2 -> KLMA_40459_misf_G3 | endoplasmic reticulum | - | - | -
KLMA 40459 GPImisfoldII | KLMA_40459_misf_G3 -> KLMA_40459_misf_G4 | endoplasmic reticulum | - | - | -
KLMA 40459 sec Cue1p Ubc6p Ubc7p Hrd1p Hrd3p Der1p complex | KLMA_40459_misf_G4 -> KLMA_40459_misf_G5 | endoplasmic reticulum | - | - | -
KLMA_40459_ERADM2_sec_Cue1p_Ubc6p_Ubc7p_Doa10p_complex | KLMA_40459_misf_G4 -> KLMA_40459_misf_G5 | endoplasmic reticulum | - | - | -
KLMA 40459 ERAD sec Dsk2p Rad23p Uba1p complex | KLMA 40459 misf G6 -> KLMA 40459 misfolding | cytoplasm | - | - | -
KLMA_40459_degradation_misfolding_c | KLMA 40459 misfolding -> KLMA 40459 subunit | cytoplasm | - | - | -
r_KLMA_40459_subunit_degradation | 244 ATP + 244 H2O + KLMA 40459 subunit -> 244 H+ + 244 ADP + 244 phosphate + 8 L-glycine + 12 L-serine + 14 L-glutamate + 7 L-glutamine + 7 L-aspartate + 8 L-alanine + 2 L-asparagine + 6 L-arginine + 16 L-threonine + L-cysteine + 2 L-tryptophan + 7 L-methionine + 34 L-leucine + 13 L-valine + 12 L-isoleucine + 17 L-lysine + 8 L-proline + 2 L-histidine + 7 L-phenylalanine + 6 L-tyrosine | cytoplasm | - | - | -
KLMA_40459_cycle_accumulation | KLMA_40459_misf -> KLMA_40459_misf2 | endoplasmic reticulum | - | - | -
KLMA_40459 Mature | KLMA_40459[Golgi] -> KLMA 40459 mature[Golgi] | Golgi | - | - | -
KLMA_40467_ERAD2B | KLMA_40467_misf -> KLMA_40467_misf_G1 | endoplasmic reticulum | - | - | -
KLMA_40467_ER no real function3 | KLMA_40467_misf_G1 -> KLMA_40467_misf_G2 | endoplasmic reticulum | - | - | -
KLMA_40467_ER no real function4 | KLMA_40467_misf_G2 -> KLMA_40467_misf_G3 | endoplasmic reticulum | - | - | -
KLMA 40467 GPImisfoldII | KLMA_40467_misf_G3 -> KLMA_40467_misf_G4 | endoplasmic reticulum | - | - | -
KLMA_40467_Survaliancecplx formation of misfoled protein_Yos9p_Hrd3p_Hrd1p_Usa1p_Der1p | KLMA_40467_misf_G4 -> KLMA_40467_misf_G5 | endoplasmic reticulum | - | - | -